# Metabolic pathways - Pseudomonas sp. MPC6
KEGG pathway psmp01100
Organism: Pseudomonas sp. MPC6
Derived from the reference map by orthology, which does not show that the pathway is active here.
Only part of this genome's gene assignments is listed here.
Class: Pathway map

UDP-GlcNAc biosynthesis, prokaryotes, Fru-6P => UDP-GlcNAc (module M00909, complete in this genome):
1. D-Fructose 6-phosphate <=> D-Glucosamine 6-phosphate. Reaction R00768.
2. D-Glucosamine 6-phosphate <=> alpha-D-Glucosamine 1-phosphate. Reaction R02060.
3. alpha-D-Glucosamine 1-phosphate <=> N-Acetyl-alpha-D-glucosamine 1-phosphate. Acetyl-CoA + alpha-D-Glucosamine 1-phosphate <=> CoA + N-Acetyl-alpha-D-glucosamine 1-phosphate (R05332, EC 2.3.1.157). Catalysed by bifunctional UDP-N-acetylglucosamine pyrophosphorylase / glucosamine-1-phosphate N-acetyltransferase: glmU (ELQ88_02530).
4. N-Acetyl-alpha-D-glucosamine 1-phosphate <=> UDP-N-acetyl-alpha-D-glucosamine. UTP + N-Acetyl-alpha-D-glucosamine 1-phosphate <=> Diphosphate + UDP-N-acetyl-alpha-D-glucosamine (R00416, EC 2.7.7.23). Catalysed by bifunctional UDP-N-acetylglucosamine pyrophosphorylase / glucosamine-1-phosphate N-acetyltransferase: glmU.

Glycine cleavage system (module M00621, partly present):
1. Glycine + Lipoylprotein <=> [Protein]-S8-aminomethyldihydrolipoyllysine + CO2. Reaction R03425.
2. [Protein]-S8-aminomethyldihydrolipoyllysine + Tetrahydrofolate <=> Dihydrolipoylprotein + 5,10-Methylenetetrahydrofolate + Ammonia (R04125, EC 2.1.2.10). Catalysed by glycine cleavage system T protein (aminomethyltransferase): gcvT (ELQ88_27650), gcvT (ELQ88_33630).
3. Dihydrolipoylprotein <=> Lipoylprotein. Dihydrolipoylprotein + NAD+ <=> Lipoylprotein + NADH + H+ (R03815, EC 1.8.1.4). Catalysed by dihydrolipoyl dehydrogenase: lpdA (ELQ88_18990), lpdA (ELQ88_25445).
4. From the substrate of step 2: Glycine + Tetrahydrofolate <=> Ammonia + 5,10-Methylenetetrahydrofolate. Glycine + Tetrahydrofolate + NAD+ <=> 5,10-Methylenetetrahydrofolate + Ammonia + CO2 + NADH + H+ (R01221, EC 1.4.1.27). Catalysed by dihydrolipoyl dehydrogenase: lpdA; glycine cleavage system T protein (aminomethyltransferase): gcvT.

Pentose phosphate pathway, oxidative phase, glucose-6P => ribulose-5P (module M00006, partly present):
1. beta-D-Glucose 6-phosphate <=> D-Glucono-1,5-lactone 6-phosphate. Reaction R02736 or R10907.
2. D-Glucono-1,5-lactone 6-phosphate <=> 6-Phospho-D-gluconate. Reaction R02035.
3. 6-Phospho-D-gluconate <=> D-Ribulose 5-phosphate. 6-Phospho-D-gluconate + NADP+ <=> D-Ribulose 5-phosphate + CO2 + NADPH + H+ (R01528, EC 1.1.1.44). Catalysed by 6-phosphogluconate dehydrogenase: gnd (ELQ88_15925). Alternatively: 6-Phospho-D-gluconate + NAD+ <=> D-Ribulose 5-phosphate + CO2 + NADH + H+ (R10221, EC 1.1.1.343). Catalysed by 6-phosphogluconate dehydrogenase: gnd.

Catechol ortho-cleavage, catechol => 3-oxoadipate (module M00568, partly present):
1. Catechol <=> cis,cis-Muconate. Catechol + Oxygen <=> cis,cis-Muconate (R00817, EC 1.13.11.1). Catalysed by catechol 1,2-dioxygenase: catA (ELQ88_21310).
2. cis,cis-Muconate <=> (S)-5-Oxo-2,5-dihydrofuran-2-acetate. Reaction R06989.
3. (S)-5-Oxo-2,5-dihydrofuran-2-acetate <=> 2-Oxo-2,3-dihydrofuran-5-acetate. Reaction R06990.
4. 2-Oxo-2,3-dihydrofuran-5-acetate <=> 3-Oxoadipate. 2-Oxo-2,3-dihydrofuran-5-acetate + H2O <=> 3-Oxoadipate (R02991, EC 3.1.1.24). Catalysed by 3-oxoadipate enol-lactonase: pcaD (ELQ88_08585).

Further reactions:
- (3R)-3-Hydroxybutanoyl-[acyl-carrier protein] <=> But-2-enoyl-[acyl-carrier protein]. (3R)-3-Hydroxybutanoyl-[acyl-carrier protein] <=> But-2-enoyl-[acyl-carrier protein] + H2O (R04428, EC 4.2.1.59). Catalysed by 3-hydroxyacyl-[acyl-carrier protein] dehydratase / trans-2-decenoyl-[acyl-carrier protein] isomerase: fabA (ELQ88_09195).
- (3R)-3-Hydroxyhexanoyl-[acyl-carrier protein] <=> trans-Hex-2-enoyl-[acp]. (3R)-3-Hydroxyhexanoyl-[acyl-carrier protein] <=> trans-Hex-2-enoyl-[acp] + H2O (R04954, EC 4.2.1.59). Catalysed by 3-hydroxyacyl-[acyl-carrier protein] dehydratase / trans-2-decenoyl-[acyl-carrier protein] isomerase: fabA.
- (3R)-3-Hydroxyoctanoyl-[acyl-carrier protein] <=> trans-Oct-2-enoyl-[acp]. (3R)-3-Hydroxyoctanoyl-[acyl-carrier protein] <=> trans-Oct-2-enoyl-[acp] + H2O (R04537, EC 4.2.1.59). Catalysed by 3-hydroxyacyl-[acyl-carrier protein] dehydratase / trans-2-decenoyl-[acyl-carrier protein] isomerase: fabA.
- (3R)-3-Hydroxydecanoyl-[acyl-carrier protein] <=> trans-Dec-2-enoyl-[acp]. (3R)-3-Hydroxydecanoyl-[acyl-carrier protein] <=> trans-Dec-2-enoyl-[acp] + H2O (R04535, EC 4.2.1.59). Catalysed by 3-hydroxyacyl-[acyl-carrier protein] dehydratase / trans-2-decenoyl-[acyl-carrier protein] isomerase: fabA.
- (3R)-3-Hydroxydodecanoyl-[acyl-carrier protein] <=> trans-Dodec-2-enoyl-[acp]. (3R)-3-Hydroxydodecanoyl-[acyl-carrier protein] <=> trans-Dodec-2-enoyl-[acp] + H2O (R04965, EC 4.2.1.59). Catalysed by 3-hydroxyacyl-[acyl-carrier protein] dehydratase / trans-2-decenoyl-[acyl-carrier protein] isomerase: fabA.
- (3R)-3-Hydroxytetradecanoyl-[acyl-carrier protein] <=> trans-Tetradec-2-enoyl-[acp]. (3R)-3-Hydroxytetradecanoyl-[acyl-carrier protein] <=> trans-Tetradec-2-enoyl-[acp] + H2O (R04568, EC 4.2.1.59). Catalysed by 3-hydroxyacyl-[acyl-carrier protein] dehydratase / trans-2-decenoyl-[acyl-carrier protein] isomerase: fabA.
- (3R)-3-Hydroxypalmitoyl-[acyl-carrier protein] <=> trans-Hexadec-2-enoyl-[acp]. (3R)-3-Hydroxypalmitoyl-[acyl-carrier protein] <=> trans-Hexadec-2-enoyl-[acp] + H2O (R04544, EC 4.2.1.59). Catalysed by 3-hydroxyacyl-[acyl-carrier protein] dehydratase / trans-2-decenoyl-[acyl-carrier protein] isomerase: fabA.
- Succinate <=> Succinyl-CoA. ATP + Succinate + CoA <=> ADP + Orthophosphate + Succinyl-CoA (R00405, EC 6.2.1.5). Catalysed by succinyl-CoA synthetase alpha subunit: sucD (ELQ88_25435).
- 6-(Hydroxymethyl)-7,8-dihydropterin <=> 6-Hydroxymethyl-7,8-dihydropterin diphosphate. ATP + 6-(Hydroxymethyl)-7,8-dihydropterin <=> AMP + 6-Hydroxymethyl-7,8-dihydropterin diphosphate (R03503, EC 2.7.6.3). Catalysed by 2-amino-4-hydroxy-6-hydroxymethyldihydropteridine diphosphokinase: folK (ELQ88_06490), folK (ELQ88_31705).
- 6-(Hydroxymethyl)-7,8-dihydropterin <=> Dihydropteroate. 6-(Hydroxymethyl)-7,8-dihydropterin + 4-Aminobenzoate <=> Dihydropteroate + H2O (R03066, EC 2.5.1.15). Catalysed by dihydropteroate synthase: folP (ELQ88_30145).
- 6-Hydroxymethyl-7,8-dihydropterin diphosphate <=> Dihydropteroate. 6-Hydroxymethyl-7,8-dihydropterin diphosphate + 4-Aminobenzoate <=> Diphosphate + Dihydropteroate (R03067, EC 2.5.1.15). Catalysed by dihydropteroate synthase: folP.
- S-Methyl-5-thio-D-ribose 1-phosphate <=> S-Methyl-5-thio-D-ribulose 1-phosphate (R04420, EC 5.3.1.23). Catalysed by methylthioribose-1-phosphate isomerase: mtnA (ELQ88_25145).
- Cobalt-sirohydrochlorin <=> Cobalt-factor III. Cobalt-sirohydrochlorin + S-Adenosyl-L-methionine <=> Cobalt-factor III + S-Adenosyl-L-homocysteine (R05808, EC 2.1.1.151). Catalysed by precorrin-2/cobalt-factor-2 C20-methyltransferase: ELQ88_05440.
- Cobalt-factor III <=> Cobalt-precorrin 4. S-Adenosyl-L-methionine + Cobalt-factor III + Reduced acceptor <=> S-Adenosyl-L-homocysteine + Cobalt-precorrin 4 + Acceptor (R11580, EC 2.1.1.272). Catalysed by cobalt-precorrin 5A hydrolase / cobalt-factor III methyltransferase / precorrin-3B C17-methyltransferase: cobJ (ELQ88_05445).
- Cobalt-precorrin 5A <=> Cobalt-precorrin 5B. Cobalt-precorrin 5A + H2O <=> Cobalt-precorrin 5B + Acetaldehyde (R07772, EC 3.7.1.12). Catalysed by cobalt-precorrin 5A hydrolase / cobalt-factor III methyltransferase / precorrin-3B C17-methyltransferase: cobJ.
- Phosphoenolpyruvate <=> Pyruvate. ATP + Pyruvate <=> ADP + Phosphoenolpyruvate (R00200, EC 2.7.1.40). Catalysed by pyruvate kinase: pyk (ELQ88_25570), pyk (ELQ88_27920).
- Precorrin 2 <=> Precorrin 3A. S-Adenosyl-L-methionine + Precorrin 2 <=> S-Adenosyl-L-homocysteine + Precorrin 3A + H+ (R03948, EC 2.1.1.130). Catalysed by precorrin-2/cobalt-factor-2 C20-methyltransferase: ELQ88_05440.
- Precorrin 3B <=> Precorrin 4. S-Adenosyl-L-methionine + Precorrin 3B <=> S-Adenosyl-L-homocysteine + Precorrin 4 (R05180, EC 2.1.1.131). Catalysed by cobalt-precorrin 5A hydrolase / cobalt-factor III methyltransferase / precorrin-3B C17-methyltransferase: cobJ.
- Glycolate + Oxygen <=> Glyoxylate + Hydrogen peroxide (R00475, EC 1.1.3.15). Catalysed by glycolate dehydrogenase FAD-linked subunit: glcD (ELQ88_15275).
- Thiamin monophosphate <=> Thiamin diphosphate. ATP + Thiamin monophosphate <=> ADP + Thiamin diphosphate (R00617, EC 2.7.4.16). Catalysed by thiamine-monophosphate kinase: thiL (ELQ88_31045).
- 2,3,4,5-Tetrahydrodipicolinate <=> N-Succinyl-2-L-amino-6-oxoheptanedioate. Succinyl-CoA + 2,3,4,5-Tetrahydrodipicolinate + H2O <=> CoA + N-Succinyl-2-L-amino-6-oxoheptanedioate (R04365, EC 2.3.1.117). Catalysed by 2,3,4,5-tetrahydropyridine-2,6-dicarboxylate N-succinyltransferase: dapD (ELQ88_07940).
- (2S,3R)-3-Hydroxybutane-1,2,3-tricarboxylate <=> Succinate. (2S,3R)-3-Hydroxybutane-1,2,3-tricarboxylate <=> Pyruvate + Succinate (R00409, EC 4.1.3.30). Catalysed by methylisocitrate lyase: prpB (ELQ88_24685).
- Enzyme N6-(dihydrolipoyl)lysine <=> Enzyme N6-(lipoyl)lysine. Enzyme N6-(dihydrolipoyl)lysine + NAD+ <=> Enzyme N6-(lipoyl)lysine + NADH + H+ (R07618, EC 1.8.1.4). Catalysed by dihydrolipoyl dehydrogenase: lpdA.
- Benzoate <=> (1R,6S)-1,6-Dihydroxycyclohexa-2,4-diene-1-carboxylate. Benzoate + NADH + H+ + Oxygen <=> (1R,6S)-1,6-Dihydroxycyclohexa-2,4-diene-1-carboxylate + NAD+ (R05621, EC 1.14.12.10). Catalysed by benzoate/toluate 1,2-dioxygenase subunit beta: benB (ELQ88_21295).
- Toluate <=> cis-1,2-Dihydroxy-4-methylcyclohexa-3,5-diene-1-carboxylate. Toluate + Oxygen + NADH + H+ <=> cis-1,2-Dihydroxy-4-methylcyclohexa-3,5-diene-1-carboxylate + NAD+ (R05290, EC 1.14.12.-). Catalysed by benzoate/toluate 1,2-dioxygenase subunit beta: benB.
- o-Toluate <=> 1,2-Dihydroxy-6-methylcyclohexa-3,5-dienecarboxylate. o-Toluate + Oxygen + NADH + H+ <=> 1,2-Dihydroxy-6-methylcyclohexa-3,5-dienecarboxylate + NAD+ (R05428, EC 1.14.12.-). Catalysed by benzoate/toluate 1,2-dioxygenase subunit beta: benB.
- m-Methylbenzoate <=> 1,6-Dihydroxy-5-methylcyclohexa-2,4-dienecarboxylate. m-Methylbenzoate + NADH + Oxygen + H+ <=> 1,6-Dihydroxy-5-methylcyclohexa-2,4-dienecarboxylate + NAD+ (R05665, EC 1.14.12.-). Catalysed by benzoate/toluate 1,2-dioxygenase subunit beta: benB.
- N-Acetyl-L-glutamate <=> N-Acetyl-L-glutamate 5-phosphate. ATP + N-Acetyl-L-glutamate <=> ADP + N-Acetyl-L-glutamate 5-phosphate (R02649, EC 2.7.2.8). Catalysed by acetylglutamate kinase: argB (ELQ88_02035).
- 7-Carboxy-7-carbaguanine <=> 7-Cyano-7-carbaguanine. 2 ATP + Ammonia + 7-Carboxy-7-carbaguanine <=> 2 AMP + 2 Diphosphate + 7-Cyano-7-carbaguanine (R09978, EC 6.3.4.20). Catalysed by 7-cyano-7-deazaguanine synthase: queC (ELQ88_27680).
- Carbamoyl phosphate <=> N-Carbamoyl-L-aspartate. Carbamoyl phosphate + L-Aspartate <=> Orthophosphate + N-Carbamoyl-L-aspartate (R01397, EC 2.1.3.2). Catalysed by aspartate carbamoyltransferase catalytic subunit: ELQ88_33045.
- Urocanate <=> 4-Imidazolone-5-propanoate. 4-Imidazolone-5-propanoate <=> Urocanate + H2O (R02914, EC 4.2.1.49). Catalysed by urocanate hydratase: hutU (ELQ88_04230).
- Allantoate <=> Urea. Allantoate + H2O <=> (S)-Ureidoglycolate + Urea (R02422, EC 3.5.3.4). Catalysed by allantoicase: alc (ELQ88_10775).
- Maleic acid <=> Fumarate (R01087, EC 5.2.1.1). Catalysed by maleate isomerase: ELQ88_19810.
- 4-Maleylacetoacetate <=> 4-Fumarylacetoacetate (R03181, EC 5.2.1.2). Catalysed by maleylacetoacetate isomerase: maiA (ELQ88_29390).
- Nitrate <=> Nitrite. Nitrite + Acceptor + H2O <=> Nitrate + Reduced acceptor (R00798, EC 1.7.99.-). Catalysed by nitrate reductase (cytochrome): napA (ELQ88_15525).
- Nitrate <=> Nitrite. 2 Ferrocytochrome + Nitrate <=> 2 Ferricytochrome + Nitrite + H2O (R03071, EC 1.9.6.1). Catalysed by nitrate reductase (cytochrome): napA.
- L-Arginine <=> N2-Succinyl-L-arginine. Succinyl-CoA + L-Arginine <=> CoA + N2-Succinyl-L-arginine (R00832, EC 2.3.1.109). Catalysed by arginine N-succinyltransferase: aruF (ELQ88_08835), astA (ELQ88_08840), astA (ELQ88_14395).
- Sarcosine <=> Glycine. Sarcosine + H2O + Oxygen <=> Glycine + Formaldehyde + Hydrogen peroxide (R00610, EC 1.5.3.1). Catalysed by sarcosine oxidase, subunit gamma: soxG (ELQ88_32540).
- Sarcosine <=> Glycine. Sarcosine + Tetrahydrofolate + Oxygen <=> Glycine + 5,10-Methylenetetrahydrofolate + Hydrogen peroxide (R12967, EC 1.5.3.24). Catalysed by sarcosine oxidase, subunit gamma: soxG.
- Sulfate <=> Adenylyl sulfate. ATP + Sulfate <=> Diphosphate + Adenylyl sulfate (R00529, EC 2.7.7.4). Catalysed by sulfate adenylyltransferase subunit 2: cysD (ELQ88_29580).
- sn-Glycerol 3-phosphate <=> 1-Acyl-sn-glycerol 3-phosphate. sn-Glycerol 3-phosphate + Acyl-CoA <=> 1-Acyl-sn-glycerol 3-phosphate + CoA (R00851, EC 2.3.1.15). Catalysed by glycerol-3-phosphate O-acyltransferase: plsB (ELQ88_07895).
- O-Phospho-L-serine <=> L-Serine. O-Phospho-L-serine + H2O <=> L-Serine + Orthophosphate (R00582, EC 3.1.3.3). Catalysed by phosphoserine phosphatase: serB (ELQ88_04920).
- Starch <=> D-Glucose 1-phosphate. Starch + Orthophosphate <=> Amylose + D-Glucose 1-phosphate (R02111, EC 2.4.1.1). Catalysed by 4-alpha-glucanotransferase: malQ (ELQ88_18060).
- Ubiquinone + NADH + H+ => Ubiquinol + NAD+. Ubiquinone + NADH + H+ + 4 H+ <=> Ubiquinol + NAD+ + 4 H+ (R11945, EC 7.1.1.2). Catalysed by NADH-quinone oxidoreductase subunit F: nuoF (ELQ88_23865); NADH-quinone oxidoreductase subunit H: nuoH (ELQ88_23875).
- 2-Oxoadipate <=> Glutaryl-CoA. 2-Oxoadipate + CoA + NAD+ <=> Glutaryl-CoA + CO2 + NADH + H+ (R01933, EC 1.2.1.-). Catalysed by dihydrolipoyl dehydrogenase: lpdA.
- Fumarate <=> L-Aspartate. L-Aspartate <=> Fumarate + Ammonia (R00490, EC 4.3.1.1). Catalysed by aspartate ammonia-lyase: aspA (ELQ88_02285).
- Glyoxylate <=> Glycolate. Glycolate + Acceptor <=> Glyoxylate + Reduced acceptor (R00476, EC 1.1.99.14). Catalysed by glycolate dehydrogenase FAD-linked subunit: glcD.
- Methylphosphonate <=> alpha-D-Ribose 1-methylphosphonate 5-triphosphate. ATP + Methylphosphonate <=> alpha-D-Ribose 1-methylphosphonate 5-triphosphate + Adenine (R10185, EC 2.7.8.37). Catalysed by alpha-D-ribose 1-methylphosphonate 5-triphosphate synthase subunit PhnH: phnH (ELQ88_25635); alpha-D-ribose 1-methylphosphonate 5-triphosphate synthase subunit PhnG: phnG (ELQ88_25640).
- Pyruvate <=> Acetyl-CoA. Pyruvate + CoA + NAD+ <=> Acetyl-CoA + CO2 + NADH + H+ (R00209, EC 1.2.1.104). Catalysed by dihydrolipoyl dehydrogenase: lpdA.
- Phosphoenolpyruvate <=> Pyruvate. Nucleoside triphosphate + Pyruvate <=> NDP + Phosphoenolpyruvate (R02320, EC 2.7.1.40). Catalysed by pyruvate kinase: pyk.
- 2-Oxoglutarate <=> Succinyl-CoA. 2-Oxoglutarate + CoA + NAD+ <=> Succinyl-CoA + CO2 + NADH + H+ (R08549, EC 1.2.1.105). Catalysed by dihydrolipoyl dehydrogenase: lpdA.
- (S)-3-Hydroxyisobutyrate <=> (S)-Methylmalonate semialdehyde. (S)-3-Hydroxyisobutyrate + NAD+ <=> (S)-Methylmalonate semialdehyde + NADH + H+ (R05066, EC 1.1.1.31). Catalysed by 3-hydroxyisobutyrate dehydrogenase: mmsB (ELQ88_30595).
- Itaconate <=> Itaconyl-CoA. ATP + Itaconate + CoA <=> ADP + Orthophosphate + Itaconyl-CoA (R02404, EC 6.2.1.5). Catalysed by succinyl-CoA synthetase alpha subunit: sucD.
- 2-Deoxy-5-keto-D-gluconic acid 6-phosphate <=> 2-Deoxy-5-keto-D-gluconic acid. 2-Deoxy-5-keto-D-gluconic acid + ATP <=> 2-Deoxy-5-keto-D-gluconic acid 6-phosphate + ADP (R05661, EC 2.7.1.92). Catalysed by 5-dehydro-2-deoxygluconokinase: iolC (ELQ88_21535).
- GDP <=> GTP. GTP + Pyruvate <=> GDP + Phosphoenolpyruvate (R00430, EC 2.7.1.40). Catalysed by pyruvate kinase: pyk.
- Tetrahydrofolate <=> 10-Formyltetrahydrofolate. 10-Formyltetrahydrofolate + H2O <=> Formate + Tetrahydrofolate (R00944, EC 3.5.1.10). Catalysed by formyltetrahydrofolate deformylase: purU (ELQ88_27860), purU (ELQ88_32535).
- Sulfite <=> Sulfate. Sulfite + H2O + 2 Ferricytochrome c <=> Sulfate + 2 Ferrocytochrome c + 2 H+ (R00528, EC 1.8.2.1). Catalysed by sulfite dehydrogenase (cytochrome) subunit A: ELQ88_17405, ELQ88_23340.
- dATP <=> dADP. dATP + Pyruvate <=> dADP + Phosphoenolpyruvate (R01138, EC 2.7.1.40). Catalysed by pyruvate kinase: pyk.
- Toluate <=> cis-1,2-Dihydroxy-4-methylcyclohexa-3,5-diene-1-carboxylate. Toluate + Oxygen + NADPH + H+ <=> cis-1,2-Dihydroxy-4-methylcyclohexa-3,5-diene-1-carboxylate + NADP+ (R05291, EC 1.14.12.-). Catalysed by benzoate/toluate 1,2-dioxygenase subunit beta: benB.
- 4-Hydroxybenzoyl-CoA <=> 4-Hydroxybenzoate. 4-Hydroxybenzoyl-CoA + H2O <=> 4-Hydroxybenzoate + CoA (R01301, EC 3.1.2.23). Catalysed by 4-hydroxybenzoyl-CoA thioesterase: ybgC (ELQ88_27720).
- dGDP <=> dGTP. dGTP + Pyruvate <=> dGDP + Phosphoenolpyruvate (R01858, EC 2.7.1.40). Catalysed by pyruvate kinase: pyk.
- (1R,6S)-1,6-Dihydroxycyclohexa-2,4-diene-1-carboxylate <=> Benzoate. Benzoate + NADPH + H+ + Oxygen <=> (1R,6S)-1,6-Dihydroxycyclohexa-2,4-diene-1-carboxylate + NADP+ (R05622, EC 1.14.12.10). Catalysed by benzoate/toluate 1,2-dioxygenase subunit beta: benB.
- Urea <=> HCO3-. Urea + 2 H2O <=> HCO3- + 2 Ammonia (R13420, EC 3.5.1.5). Catalysed by urease subunit alpha: ureC (ELQ88_05320).
- Maltose <=> D-Glucose. Amylose + n D-Glucose <=> n Maltose (R05196, EC 2.4.1.25). Catalysed by 4-alpha-glucanotransferase: malQ.
- (3R)-3-Hydroxyacyl-[acyl-carrier protein] <=> trans-2,3-Dehydroacyl-[acyl-carrier protein]. (3R)-3-Hydroxyacyl-[acyl-carrier protein] <=> trans-2,3-Dehydroacyl-[acyl-carrier protein] + H2O (R10208, EC 4.2.1.59). Catalysed by 3-hydroxyacyl-[acyl-carrier protein] dehydratase / trans-2-decenoyl-[acyl-carrier protein] isomerase: fabA.
- Glutaminyl-tRNA <=> L-Glutamyl-tRNA(Gln). Glutaminyl-tRNA + L-Glutamate + Orthophosphate + ADP <=> L-Glutamyl-tRNA(Gln) + L-Glutamine + ATP + H2O (R03905, EC 6.3.5.7). Catalysed by aspartyl-tRNA(Asn)/glutamyl-tRNA(Gln) amidotransferase subunit B: gatB (ELQ88_29785).
- Cobalt-precorrin 3 <=> Cobalt-precorrin 4. Cobalt-precorrin 3 + S-Adenosyl-L-methionine <=> Cobalt-precorrin 4 + S-Adenosyl-L-homocysteine (R05809, EC 2.1.1.131). Catalysed by cobalt-precorrin 5A hydrolase / cobalt-factor III methyltransferase / precorrin-3B C17-methyltransferase: cobJ.
- 2-Fluorobenzoate <=> 2-Fluorocyclohexadiene-cis,cis-1,2-diol-1-carboxylate. 2-Fluorobenzoate + NADH + H+ + Oxygen <=> 2-Fluorocyclohexadiene-cis,cis-1,2-diol-1-carboxylate + NAD+ (R08100, EC 1.14.12.10). Catalysed by benzoate/toluate 1,2-dioxygenase subunit beta: benB.
- 3-Fluorobenzoate <=> 5-Fluorocyclohexadiene-cis,cis-1,2-diol-1-carboxylate. 3-Fluorobenzoate + NADH + H+ + Oxygen <=> 5-Fluorocyclohexadiene-cis,cis-1,2-diol-1-carboxylate + NAD+ (R08109, EC 1.14.12.10). Catalysed by benzoate/toluate 1,2-dioxygenase subunit beta: benB.
- 4-Fluorocatechol <=> 3-Fluoro-cis,cis-muconate. 4-Fluorocatechol + Oxygen <=> 3-Fluoro-cis,cis-muconate (R08115, EC 1.13.11.1). Catalysed by catechol 1,2-dioxygenase: catA.
- 4-Fluorobenzoate <=> 4-Fluorocyclohexadiene-cis,cis-1,2-diol-1-carboxylate. 4-Fluorobenzoate + NADH + H+ + Oxygen <=> 4-Fluorocyclohexadiene-cis,cis-1,2-diol-1-carboxylate + NAD+ (R08110, EC 1.14.12.10). Catalysed by benzoate/toluate 1,2-dioxygenase subunit beta: benB.

Other genes on the map:
- atpA (ELQ88_02550): F-type H+/Na+-transporting ATPase subunit alpha [K02111; EC 7.1.2.2, 7.2.2.1]

Modules complete in this genome:
- NADH:quinone oxidoreductase, prokaryotes (M00144)
- F-type ATPase, prokaryotes and chloroplasts (M00157)
- UDP-GlcNAc biosynthesis, prokaryotes, Fru-6P => UDP-GlcNAc (M00909)
- UDP-MurNAc biosynthesis, Fru-6P => UDP-MurNAc (M00995)
- PreQ1 biosynthesis, GTP => 7-Aminomethyl-7-deazaguanine (M00988)
